Cell Envelope Biosynthesis in an organism or community that the file does not name
Subsystem of iAI558 (Fxe/biomodels), a genome-scale metabolic model of an organism or community that the file does not name. It holds 65 reactions and 37 genes.

reaction | equation | compartment | EC | gene rule | PMID
1-tetradecanoyl-sn-glycerol 3-phosphate O-acyltransferase (n-C12:0) | Dodecanoyl-[acyl-carrier-protein] + 1-dodecanoyl-sn-glycerol-3-phosphate -> Acyl-carrier-protein + 1,2-didodecanoyl-sn-glycerol-3-phosphate | cytoplasm | 2.3.1.51 | Moth_1330 | -
diacylglycerol kinase (n-C12:0) | Adenosine-5'-triphosphate + 1,2-Diacyl-sn-glycerol-didodecanoyl <-> Adenosine-5'-diphosphate + 1,2-didodecanoyl-sn-glycerol-3-phosphate | cytoplasm | 2.7.1.107 | Moth_0596 | -
diacylglycerol kinase (n-C14:0) | Adenosine-5'-triphosphate + 1,2-Diacyl-sn-glycerol-ditetradecanoyl <-> Adenosine-5'-diphosphate + 1,2-ditetradecanoyl-sn-glycerol-3-phosphate | cytoplasm | 2.7.1.107 | Moth_0596 | -
diacylglycerol kinase (n-C16:0) | Adenosine-5'-triphosphate + 1,2-Diacyl-sn-glycerol-dihexadecanoyl <-> Adenosine-5'-diphosphate + 1,2-dihexadecanoyl-sn-glycerol-3-phosphate | cytoplasm | 2.7.1.107 | Moth_0596 | -
diacylglycerol kinase (n-C16:1) | Adenosine-5'-triphosphate + 1,2-Diacyl-sn-glycerol-dihexadec-9-enoyl <-> Adenosine-5'-diphosphate + 1,2-dihexadec-9-enoyl-sn-glycerol-3-phosphate | cytoplasm | 2.7.1.107 | Moth_0596 | -
diacylglycerol kinase (n-C18:0) | Adenosine-5'-triphosphate + 1,2-Diacyl-sn-glycerol-dioctadecanoyl <-> Adenosine-5'-diphosphate + 1,2-dioctadecanoyl-sn-glycerol-3-phosphate | cytoplasm | 2.7.1.107 | Moth_0596 | -
diacylglycerol kinase (n-C18:1) | Adenosine-5'-triphosphate + 1,2-Diacyl-sn-glycerol-dioctadec-11-enoyl <-> Adenosine-5'-diphosphate + 1,2-dioctadec-11-enoyl-sn-glycerol-3-phosphate | cytoplasm | 2.7.1.107 | Moth_0596 | -
diacylglycerol kinase (n-C14:1) | Adenosine-5'-triphosphate + 1,2-Diacyl-sn-glycerol-ditetradec-7-enoyl <-> Adenosine-5'-diphosphate + 1,2-ditetradec-7-enoyl-sn-glycerol-3-phosphate | cytoplasm | 2.7.1.107 | Moth_0596 | -
1-tetradecanoyl-sn-glycerol 3-phosphate O-acyltransferase (n-C14:0) | Tetradecanoyl-[acp] + 1-tetradecanoyl-sn-glycerol-3-phosphate -> Acyl-carrier-protein + 1,2-ditetradecanoyl-sn-glycerol-3-phosphate | cytoplasm | 2.3.1.51 | Moth_1330 | -
1-hexadecanoyl-sn-glycerol 3-phosphate O-acyltransferase (n-C16:0) | Palmitoyl-ACP + 1-hexadecanoyl-sn-glycerol-3-phosphate -> Acyl-carrier-protein + 1,2-dihexadecanoyl-sn-glycerol-3-phosphate | cytoplasm | 2.3.1.51 | Moth_1330 | -
1-hexadec-7-enoyl-sn-glycerol 3-phosphate O-acyltransferase (n-C16:1) | 1-hexadec-9-enoyl-sn-glycerol-3-phosphate + Hexadecenoyl-ACP -> Acyl-carrier-protein + 1,2-dihexadec-9-enoyl-sn-glycerol-3-phosphate | cytoplasm | 2.3.1.51 | Moth_1330 | -
1-octadecanoyl-sn-glycerol 3-phosphate O-acyltransferase (n-C18:0) | Octadecanoyl-ACP + 1-octadecanoyl-sn-glycerol-3-phosphate -> Acyl-carrier-protein + 1,2-dioctadecanoyl-sn-glycerol-3-phosphate | cytoplasm | 2.3.1.51 | Moth_1330 | -
1-octadec-7-enoyl-sn-glycerol 3-phosphate O-acyltransferase (n-C18:1) | Oleoyl-[acyl-carrier-protein] + 1-octadec-11-enoyl-sn-glycerol-3-phosphate -> Acyl-carrier-protein + 1,2-dioctadec-11-enoyl-sn-glycerol-3-phosphate | cytoplasm | 2.3.1.51 | Moth_1330 | -
N-Acetylmuramoyl-Ala amidohydrolase | H2O + N-Acetyl-D-muramoyl-L-alanine <-> L-Alanine + N-Acetyl-D-muramoate | cytoplasm | 3.5.1.28 | (Moth_0991) or (Moth_1272) | -
UDP-N-acetylmuramate:L-alanine ligase (ADP-forming) | Adenosine-5'-triphosphate + L-Alanine + UDP-N-acetylmuramic acid -> Orthophosphoric-acid + H+ + Adenosine-5'-diphosphate + UDP-N-acetylmuramoyl-L-alanine | cytoplasm | 6.3.2.8 | Moth_0844 | -
glycogen phosphorylase | Orthophosphoric-acid + Glycogen -> D-Glucose1-phosphate | cytoplasm | 2.4.1.1 | Moth_1852 | -
glucose-1-phosphate adenylyltransferase | Adenosine-5'-triphosphate + H+ + D-Glucose1-phosphate -> Pyrophosphate + ADPglucose | cytoplasm | 2.7.7.27 | Moth_0757 | -
glycogen synthase (ADPGlc) | ADPglucose -> H+ + Adenosine-5'-diphosphate + Glycogen | cytoplasm | 2.4.1.21 | Moth_1936 | -
Phosphoenolpyruvate:UDP-N-acetyl-D-glucosamine | Phosphoenolpyruvate + UDP-N-acetylglucosamine <-> Orthophosphoric-acid + H+ + UDP-N-acetyl-3-O-1-carboxyvinyl-D-glucosamine | cytoplasm | 2.5.1.7 | (Moth_2375) or (Moth_0846) | -
UDP-N-acetylmuramate:NADP+ oxidoreductase | Nicotinamideadeninedinucleotidephosphate-reduced + H+ + UDP-N-acetyl-3-O-1-carboxyvinyl-D-glucosamine -> Nicotinamideadeninedinucleotidephosphate + UDP-N-acetylmuramic acid | cytoplasm | 1.1.1.158 | Moth_0845 | -
dTDP-6-deoxy-L-mannose:NADP+ 4-oxidoreductase | Nicotinamideadeninedinucleotidephosphate + dTDP-rhamnose <-> Nicotinamideadeninedinucleotidephosphate-reduced + H+ + dTDP-4-oxo-L-rhamnose | cytoplasm | 1.1.1.133 | Moth_0164 | -
dTDP-4-dehydro-6-deoxy-D-glucose 3,5-epimerase | dTDP-4-dehydro-6-deoxy-D-galactose <-> dTDP-4-oxo-L-rhamnose | cytoplasm | 5.1.3.13 | Moth_0165 | -
UDP-N-acetylmuramoyl-L-alanine:D-glutamate ligase(ADP-forming) | Adenosine-5'-triphosphate + D-2-Aminoglutaric-acid + UDP-N-acetylmuramoyl-L-alanine -> Orthophosphoric-acid + H+ + Adenosine-5'-diphosphate + UDP-N-acetylmuramoyl-L-alanyl-D-glutamate | cytoplasm | 6.3.2.9 | Moth_0841 | -
UDP-N-acetylmuramoyl-L-alanyl-D-glutamyl-meso-2,6-diaminopimelate synthetase | Adenosine-5'-triphosphate + meso-2-6-Diaminoheptanedioate + UDP-N-acetylmuramoyl-L-alanyl-D-glutamate -> Orthophosphoric-acid + H+ + Adenosine-5'-diphosphate + UDP-N-acetylmuramoyl-L-alanyl-D-gamma-glutamyl-meso-2-6-diaminopimelate | cytoplasm | 6.3.2.13 | Moth_0838 | -
UDP-N-acetylmuramoyl-L-alanyl-D-glutamyl-meso-2,6- | Adenosine-5'-triphosphate + D-Ala-D-Ala + UDP-N-acetylmuramoyl-L-alanyl-D-gamma-glutamyl-meso-2-6-diaminopimelate -> Orthophosphoric-acid + H+ + Adenosine-5'-diphosphate + UDP-N-acetylmuramoyl-L-alanyl-D-glutamyl-meso-2-6-diaminopimeloyl-D-alanyl-D-alanine | cytoplasm | 6.3.2.10 | Moth_0839 | -
phospho-N-acetylmuramoyl-pentapeptide-transferase (meso-2,6-diaminopimelate) | Undecaprenylphosphate + UDP-N-acetylmuramoyl-L-alanyl-D-glutamyl-meso-2-6-diaminopimeloyl-D-alanyl-D-alanine <-> 5'Uridylic-acid + Undecaprenyl-diphospho-N-acetylmuramoyl-L-alanyl-D-glutamyl-meso-2-6-diaminopimeloyl-D-alanyl-D-alanine | cytoplasm | 2.7.8.13 | Moth_0840 | -
UDP-N-acetylglucosamine-N-acetylmuramyl-(pentapeptide)pyrophosphoryl-undecaprenol N-acetylglucosamine transferase | UDP-N-acetylglucosamine + Undecaprenyl-diphospho-N-acetylmuramoyl-L-alanyl-D-glutamyl-meso-2-6-diaminopimeloyl-D-alanyl-D-alanine <-> Uridine-5'-diphosphate + Undecaprenyl-diphospho-N-acetylmuramoyl-N-acetylglucosamine-L-ala-D-glu-meso-2-6-diaminopimeloyl-D-ala-D-ala | cytoplasm | 2.4.1.227 | Moth_0843 | -
Peptidoglycan subunit synthesis | Undecaprenyl-diphospho-N-acetylmuramoyl-N-acetylglucosamine-L-ala-D-glu-meso-2-6-diaminopimeloyl-D-ala-D-ala -> Peptidoglycan subunit + H+ + Bactoprenyl-diphosphate | cytoplasm | - | Moth_1710 | -
Undecaprenyl-diphosphate phosphohydrolase | H2O + Bactoprenyl-diphosphate -> Orthophosphoric-acid + H+ + Undecaprenylphosphate | cytoplasm | 3.6.1.27 | Moth_0571 | -
UDP-N-acetylglucosamine:undecaprenylphosphate N-acetylglucosamine -1-phosphate transferase | UDP-N-acetylglucosamine + Undecaprenylphosphate <-> 5'Uridylic-acid + Undecaprenyl-diphospho N-acetyl-glucosamine | cytoplasm | - | Moth_0218 | -
teichoic acid synthesis (n45 unlinked GalNAc-GlcA-repeated) | 45 UDP-N-acetyl-D-galactosamine + 45 UDP-D-glucuronate <-> 45 H+ + 45 Uridine-5'-diphosphate + 45 5'Uridylic-acid + teichuronic acid (GlcA + GalNac, 45 repeating unit) | cytoplasm | - | Moth_1710 | -
Acetyl-CoA:D-glucosamine-1-phosphate N-acetyltransferase | Acetyl-coenzyme A + D-Glucosamine1-phosphate -> CoenzymeA + H+ + N-Acetyl-D-glucosamine1-phosphate | cytoplasm | 2.3.1.157 | Moth_0075 | -
UTP:N-acetyl-alpha-D-glucosamine-1-phosphate uridylyltransferase | Uridine-triphosphate + N-Acetyl-D-glucosamine1-phosphate <-> Pyrophosphate + UDP-N-acetylglucosamine | cytoplasm | 2.7.7.23 | Moth_0075 | -
lipoteichoic acid synthesis (n24 linked N-acetylglucosamine substituted) | diglucosyl-1,2 diacylglycerol + 24 UDP-N-acetylglucosamine + 24 CDPglycerol -> 24 Cytidylic-acid + lipoteichoic acid (n=24), linked, N-acetyl-D-glucosamine + 48 H+ + 24 Uridine-5'-diphosphate | cytoplasm | - | Moth_0215 and Moth_0218 | -
glycerol teichoic acid synthesis (n45 unlinked unsubstituted) | UDP-N-acetylglucosamine + 45 CDPglycerol + UDP-N-acetyl-D-mannosamine -> Cytidylic-acid + glycerol teichoic acid (n=45), unlinked, unsubstituted + H+ + Uridine-5'-diphosphate + 5'Uridylic-acid | cytoplasm | - | Moth_1710 | -
glycerol teichoic acid synthesis (n45 unlinked D-ala substituted) | 45 H2O + 45 Adenosine-5'-triphosphate + 45 D-Alanine + UDP-N-acetylglucosamine + 45 CDPglycerol + UDP-N-acetyl-D-mannosamine -> Adenosine-5'-phosphate + Cytidylic-acid + glycerol teichoic acid (n=45), unlinked, D-ala substituted + Pyrophosphate + H+ + Uridine-5'-diphosphate + 5'Uridylic-acid | cytoplasm | - | Moth_1710 | -
glycerol teichoic acid synthesis (n45 unlinked glucose substituted) | H2O + 45 UDP-alpha-D-glucose + UDP-N-acetylglucosamine + 45 CDPglycerol + UDP-N-acetyl-D-mannosamine -> Cytidylic-acid + glycerol teichoic acid (n=45), unlinked, glucose substituted + H+ + Uridine-5'-diphosphate + 5'Uridylic-acid | cytoplasm | - | Moth_1710 | -
UDP-N-acetylglucosamine 2-epimerase | UDP-N-acetylglucosamine <-> UDP-N-acetyl-D-mannosamine | cytoplasm | 5.1.3.14 | Moth_2387 | -
UDP-N-acetyl-D-glucosamine 4-epimerase | UDP-N-acetylglucosamine <-> UDP-N-acetyl-D-galactosamine | cytoplasm | 5.1.3.7 | (Moth_0673) or (Moth_0751) | -
minor teichoic acid synthesis (n30 acetylgalactosamine glucose phosphate) | 30 H2O + 30 UDP-alpha-D-glucose + 30 UDP-N-acetyl-D-galactosamine -> minor teichoic acid (acetylgalactosamine glucose phosphate n=30) + 60 H+ + 30 Uridine-5'-diphosphate + 30 5'Uridylic-acid | cytoplasm | - | Moth_1710 | -
1-acylglycerol-3-phosphate O-acyltransferase | 1-Acyl-sn-glycerol 3-phosphate + 0.0127 Tetradecanoyl-CoA-(n-C14:0CoA) + 0.3812 Iso-C15:0 CoA Isopentadecanoyl-CoA + 0.023 Anteiso-C15:0 CoA Anteisopentadecanoyl-CoA + 0.2133 Palmitoyl-CoA-(n-C16:0CoA) + 0.3 Anteiso-C17:0 CoA Anteisoheptadecanoyl-CoA + 0.0191 Hexadecenoyl-CoA + 0.0372 Stearoyl-CoA-(n-C18:0CoA) + 0.0134 Octadecenoyl-CoA <-> CoenzymeA + 1,2-diacyl-sn-glycerol 3-phosphate | cytoplasm | 2.3.1.51 | Moth_1075 | -
phosphatidic acid phosphatase | H2O + 1,2-diacyl-sn-glycerol 3-phosphate -> Orthophosphoric-acid + 1,2-Diacyl-sn-glycerol | cytoplasm | 3.1.3.4 | Moth_1710 | -
UDP-glucosyltransferase diglucosyldiacylglycerol synthesis | 2 UDP-alpha-D-glucose + 1,2-Diacyl-sn-glycerol -> diglucosyl-1,2 diacylglycerol + 2 H+ + 2 Uridine-5'-diphosphate | cytoplasm | - | Moth_0841 and Moth_0843 and Moth_0844 and Moth_0846 | -
lipoteichoic acid synthesis (n24 linked glucose substituted) | diglucosyl-1,2 diacylglycerol + 24 UDP-alpha-D-glucose + 24 CDPglycerol -> 24 Cytidylic-acid + lipoteichoic acid (n=24), linked, glucose substituted + 48 H+ + 24 Uridine-5'-diphosphate | cytoplasm | - | Moth_0215 and Moth_0218 | -
lipoteichoic acid synthesis (n24 unlinked D-alanine substituted) | 24 H2O + 24 Adenosine-5'-triphosphate + diglucosyl-1,2 diacylglycerol + 24 D-Alanine + 24 CDPglycerol -> 24 Adenosine-5'-phosphate + 24 Cytidylic-acid + lipoteichoic acid (n=24), linked, D-alanine substituted + 24 Pyrophosphate + 48 H+ | cytoplasm | - | Moth_0215 and Moth_0218 | -
lipoteichoic acid synthesis (n24 linked unsubstituted) | diglucosyl-1,2 diacylglycerol + 24 CDPglycerol -> Cytidylic-acid + lipoteichoic acid (n=24), linked, unsubstituted + H+ | cytoplasm | - | Moth_0215 and Moth_0218 | -
UDP-glucosyltransferase monoglucosyldiacylglycerol synthesis | UDP-alpha-D-glucose + 1,2-Diacyl-sn-glycerol -> monoglucosyl-1,2 diacylglycerol + H+ + Uridine-5'-diphosphate | cytoplasm | - | Moth_0841 and Moth_0843 and Moth_0844 and Moth_0846 | -
UDP-glucosyltransferase triglucosyldiacylglycerol synthesis | 3 UDP-alpha-D-glucose + 1,2-Diacyl-sn-glycerol -> triglucosyl-1,2 diacylglycerol + 3 H+ + 3 Uridine-5'-diphosphate | cytoplasm | - | Moth_0841 and Moth_0843 and Moth_0844 and Moth_0846 | -
phosphatidate_cytidylyltransferase | Cytidine-triphosphate + H+ + 1,2-diacyl-sn-glycerol 3-phosphate -> Pyrophosphate + CDP-diacylglycerol | cytoplasm | 2.7.7.41 | Moth_1710 | -
CDP-diacylglycerol sn-glycerol-3-phosphate-3-phosphatidyltransferase | CDP-diacylglycerol + L-Glycerol-1-phosphate -> Cytidylic-acid + H+ + Phosphatidylglycerophosphate | cytoplasm | 2.7.8.5 | Moth_1075 | -
Phosphatidylglycerophosphate_phosphohydrolase | H2O + Phosphatidylglycerophosphate -> phosphatidylglycerol + Orthophosphoric-acid | cytoplasm | 3.1.3.27 | Moth_1710 | -
cardiolipin synthase | 2 phosphatidylglycerol -> Cardiolipin (cdlp_MT) + Glycerol | cytoplasm | 2.7.8.- | Moth_1075 | -
lysylphosphatidylglycerol synthesis | Adenosine-5'-triphosphate + Lysine + phosphatidylglycerol -> Adenosine-5'-phosphate + lysylphophatidylglycerol + Pyrophosphate + H+ | cytoplasm | - | Moth_0215 and Moth_0218 | -
CDP-diacylglycerol serine O-phosphatidyltransferase | L-Serine + CDP-diacylglycerol -> Cytidylic-acid + H+ + phosphatidylserine | cytoplasm | 2.7.8.8 | Moth_1075 | -
phosphatidylserine_decarboxylase | phosphatidylserine -> phosphatidylethanolamine + Carbon-dioxide | cytoplasm | 4.1.1.65 | Moth_1710 | -
glycerol-3-phosphate cytidylyltransferase | Cytidine-triphosphate + H+ + L-Glycerol-1-phosphate -> Pyrophosphate + CDPglycerol | cytoplasm | 2.7.7.39 | Moth_1039 | -
glycerol-3-phosphate O-acyltransferase | 0.0127 Tetradecanoyl-CoA-(n-C14:0CoA) + 0.3812 Iso-C15:0 CoA Isopentadecanoyl-CoA + 0.023 Anteiso-C15:0 CoA Anteisopentadecanoyl-CoA + 0.2133 Palmitoyl-CoA-(n-C16:0CoA) + 0.3 Anteiso-C17:0 CoA Anteisoheptadecanoyl-CoA + 0.0191 Hexadecenoyl-CoA + 0.0372 Stearoyl-CoA-(n-C18:0CoA) + 0.0134 Octadecenoyl-CoA + L-Glycerol-1-phosphate -> CoenzymeA + 1-Acyl-sn-glycerol 3-phosphate | cytoplasm | - | Moth_1321 and Moth_0944 | -
glutamine-fructose-6-phosphate transaminase | L-Glutamine + D-fructose-6-phosphate <-> L-Glutamate + d-glucosamine-6-phosphate | cytoplasm | 2.6.1.16 | Moth_2245 | -
D-Glucosamine 1-phosphate 1,6-phosphomutase | D-Glucosamine1-phosphate <-> d-glucosamine-6-phosphate | cytoplasm | 5.4.2.10 | Moth_2246 | -
L-Glutamate racemase | L-Glutamate <-> D-2-Aminoglutaric-acid | cytoplasm | 5.1.1.3 | Moth_0518 | -
4-hydroxy-2-oxopentanoate pyruvate-lyase | Pyroracemic-acid + Acetaldehyde <-> 4-Hydroxy-2-oxovalerate | cytoplasm | 4.1.3.39 | Moth_1775 | -
CTP:N-acylneuraminate cytidylyltransferase | Cytidine-triphosphate + N-Acetylneuraminic acid -> Pyrophosphate + CMP-N-acetylneuraminate | cytoplasm | 2.7.7.43 | Moth_0758 | -
dTDPglucose 4,6-hydro-lyase | dTDP-alpha-D-glucose -> H2O + dTDP-4-dehydro-6-deoxy-D-galactose | cytoplasm | 4.2.1.46 | Moth_0163 | -
Undecaprenyl diphosphate synthase | trans,-trans-farnesyl diphosphate + 8 Isopentenyldiphosphate -> 8 Pyrophosphate + Bactoprenyl-diphosphate | cytoplasm | 2.5.1.31 | Moth_1038 | -
1-tetradec-7-enoyl-sn-glycerol 3-phosphate O-acyltransferase (n-C14:1) | Tetradecenoyl-ACP + 1-tetradec-7-enoyl-sn-glycerol-3-phosphate -> Acyl-carrier-protein + 1,2-ditetradec-7-enoyl-sn-glycerol-3-phosphate | cytoplasm | 2.3.1.51 | Moth_1330 | -